GCA_014931415.1 (dienerlab/2026_strain_course): TYR-DEG-4HPAC
Organism: an organism or community that the file does not name
18 reactions and 1 gene.

reaction | equation | compartment | EC | gene rule | PMID
Tryptamine:oxygen oxidoreductase(deaminating)(flavin-containing) | H2O + O2 + Tryptamine → NH3 + H2O2 + Indoleacetaldehyde | cytosol | 1.4.3.4 | CP063121_1_243 | -
Tyramine:oxygen oxidoreductase(deaminating)(flavin-containing) | H2O + O2 + Tyramine → NH3 + H2O2 + 4-Hydroxyphenylacetaldehyde | cytosol | 1.4.3.4 | CP063121_1_243 | -
Aminoacetone:oxygen oxidoreductase(deaminating)(flavin-containing) | H2O + O2 + Aminoacetone → NH3 + H2O2 + 2-Oxopropanal | cytosol | 1.4.3.4 | CP063121_1_243 | -
4-[(1R)-2-Amino-1-hydroxyethyl]-1,2-benzenediol:oxygen oxidoreductase(deaminating)(flavin-containing) | H2O + O2 + Arterenol → NH3 + H2O2 + 3,4-Dihydroxymandelaldehyde | cytosol | 1.4.3.4 | CP063121_1_243 | -
Phenethylamine:oxygen oxidoreductase (deaminating) | H2O + O2 + Phenethylamine → NH3 + H2O2 + alpha-Tolualdehyde | cytosol | 1.4.3.4 | CP063121_1_243 | -
5-Hydroxytryptamine:oxygen oxidoreductase(deaminating)(flavin-containing) | H2O + O2 + Serotonin → NH3 + H2O2 + 5-Hydroxyindoleacetaldehyde | cytosol | 1.4.3.4 | CP063121_1_243 | -
4-[(1R)-1-Hydroxy-2-(methylamino)ethyl]-1,2-benzenediol:oxygen oxidoreductase(deaminating)(flavin-containing) | H2O + O2 + L-Adrenaline → H2O2 + 3,4-Dihydroxymandelaldehyde + Methanamine | cytosol | 1.4.3.4 | CP063121_1_243 | -
N-Acetylputrescine:oxygen oxidoreductase(deaminating)(flavin-containing) | H2O + O2 + N-Acetylputrescine → NH3 + H2O2 + N4-Acetylaminobutanal | cytosol | 1.4.3.4 | CP063121_1_243 | -
4-(2-Aminoethyl)-1,2-benzenediol:oxygen oxidoreductase(deaminating)(flavin-containing) | H2O + O2 + Dopamine → NH3 + H2O2 + Protocatechuatealdehyde | cytosol | 1.4.3.4 | CP063121_1_243 | -
N-Methylhistamine:oxygen oxidoreductase (deaminating) (copper-containing) | H2O + O2 + 3-Methylhistamine → NH3 + H2O2 + Methylimidazoleacetaldehyde | cytosol | 1.4.3.4 | CP063121_1_243 | -
3-Methoxytyramine:oxygen oxidoreductase (deaminating) (copper-containing) | H2O + O2 + 3-Methoxytyramine → NH3 + H2O2 + 3-Methoxy-4-hydroxyphenylacetaldehyde | cytosol | 1.4.3.4 | CP063121_1_243 | -
L-Normetanephrine:oxygen oxidoreductase (deaminating) (copper-containing) | H2O + O2 + L-Normetanephrine → NH3 + H2O2 + 3-Methoxy-4-hydroxyphenylglycolaldehyde | cytosol | 1.4.3.4 | CP063121_1_243 | -
L-Metanephrine:oxygen oxidoreductase (deaminating) (flavin-containing) | H2O + O2 + L-Metanephrine → H2O2 + Methanamine + 3-Methoxy-4-hydroxyphenylglycolaldehyde | cytosol | 1.4.3.4 | CP063121_1_243 | -
3-Hydroxykynurenamine:oxygen oxidoreductase(deaminating)(flavin-containing) | O2 + 3-Hydroxykynurenamine → NH3 + H2O2 + Quinoline-4,8-diol | cytosol | 1.4.3.4 | CP063121_1_243 | -
5-Hydroxykynurenamine:oxygen oxidoreductase(deaminating)(flavin-containing) | O2 + 5-Hydroxykynurenamine → NH3 + H2O2 + Quinoline-4,6-diol | cytosol | 1.4.3.4 | CP063121_1_243 | -
didemethylcitalopram:oxygen oxidoreductase(deaminating)(flavin-containing) | H2O + O2 + Didemethylcitalopram → NH3 + H2O2 + Citalopram aldehyde | cytosol | 1.4.3.4 | CP063121_1_243 | -
Citalopram:oxygen oxidoreductase(deaminating)(flavin-containing) | H2O + O2 + Citalopram → H2O2 + Citalopram aldehyde + (CH3)2NH | cytosol | 1.4.3.4 | CP063121_1_243 | -
Demethylcitalopram:oxygen oxidoreductase(deaminating)(flavin-containing) | H2O + O2 + Demethylcitalopram → H2O2 + Methanamine + Citalopram aldehyde | cytosol | 1.4.3.4 | CP063121_1_243 | -